Anthocyanin biosynthesis in Lactobacillus amylovorus subsp. animalium DSM 16698
Subsystem of Lactobacillus amylovorus DSM 16698 (Tjmoutinho/Lactobacillus), a genome-scale metabolic model of Lactobacillus amylovorus subsp. animalium DSM 16698. It holds 6 reactions and 1 gene.
The model file names no subsystems; reactions are grouped by the subsystem or pathway that their identifiers have in BiGG, VMH, KEGG or MetaCyc, so a group may be only a fragment of its pathway.

1. hydroxycinnamoyl-CoA:anthocyanidin 3,5-diglucoside 5-O-glucoside-6'''-O-hydroxycinnamoyltransferase, EC 2.3.1.153
   4-Coumaroyl-CoA + Pelargonin <=> CoA + Pelargonidin 3-O-beta-D-glucoside 5-O-(6-coumaroyl-beta-D-glucoside)  (cytosol)
   Genes: 695563_._3_._peg_._714

2. hydroxycinnamoyl-CoA:anthocyanidin 3,5-diglucoside 5-O-glucoside-6'''-O-hydroxycinnamoyltransferase, EC 2.3.1.153
   Caffeoyl-CoA + Cyanin <=> CoA + Cyanidin 3-glucoside 5-caffeoylglucoside  (cytosol)
   Genes: 695563_._3_._peg_._714

3. hydroxycinnamoyl-CoA:anthocyanidin 3,5-diglucoside 5-O-glucoside-6'''-O-hydroxycinnamoyltransferase, EC 2.3.1.153
   Caffeoyl-CoA + Delphin <=> CoA + Delphinidin 3-glucoside 5-caffoyl-glucoside  (cytosol)
   Genes: 695563_._3_._peg_._714

4. hydroxycinnamoyl-CoA:anthocyanidin 3,5-diglucoside 5-O-glucoside-6'''-O-hydroxycinnamoyltransferase, EC 2.3.1.153
   4-Coumaroyl-CoA + Delphin <=> CoA + Delphinidin 3-O-beta-D-glucoside 5-O-(6-coumaroyl-beta-D-glucoside)  (cytosol)
   Genes: 695563_._3_._peg_._714

5. hydroxycinnamoyl-CoA:anthocyanidin 3,5-diglucoside 5-O-glucoside-6'''-O-hydroxycinnamoyltransferase, EC 2.3.1.153
   Caffeoyl-CoA + Pelargonin <=> CoA + Pelargonidin 3-glucoside 5-caffeoylglucoside  (cytosol)
   Genes: 695563_._3_._peg_._714

6. hydroxycinnamoyl-CoA:anthocyanidin 3,5-diglucoside 5-O-glucoside-6'''-O-hydroxycinnamoyltransferase, EC 2.3.1.153
   4-Coumaroyl-CoA + Cyanin <=> CoA + Cyanidin 3-O-beta-D-glucoside 5-O-(6-coumaroyl-beta-D-glucoside)  (cytosol)
   Genes: 695563_._3_._peg_._714